# Cardiolipin Biosynthesis CL(i-13:0/i-20:0/21:0/23:0) (PW501333)

Organism: Homo sapiens
Category: Metabolic

## Summary
Cardiolipin (CL) is an important component of the inner mitochondrial membrane where it constitutes about 20% of the total lipid composition. It is essential for the optimal function of numerous enzymes that are involved in mitochondrial energy metabolism (Wikipedia). Cardiolipin biosynthesis occurs mainly in the mitochondria, but there also exists an alternative synthesis route for CDP-diacylglycerol that takes place in the endoplasmic reticulum. This second route may supplement this pathway. All membrane-localized enzymes are coloured dark green in the image. First, dihydroxyacetone phosphate (or glycerone phosphate) from glycolysis is used by the cytosolic enzyme glycerol-3-phosphate dehydrogenase [NAD(+)] to synthesize sn-glycerol 3-phosphate. Second, the mitochondrial outer membrane enzyme glycerol-3-phosphate acyltransferase esterifies an acyl-group to the sn-1 position of sn-glycerol 3-phosphate to form 1-acyl-sn-glycerol 3-phosphate (lysophosphatidic acid or LPA). Third, the enzyme 1-acyl-sn-glycerol-3-phosphate acyltransferase converts LPA into phosphatidic acid (PA or 1,2-diacyl-sn-glycerol 3-phosphate) by esterifying an acyl-group to the sn-2 position of the glycerol backbone. PA is then transferred to the inner mitochondrial membrane to continue cardiolipin synthesis. Fourth, magnesium-dependent phosphatidate cytidylyltransferase catalyzes the conversion of PA into CDP-diacylglycerol. Fifth, CDP-diacylglycerol--glycerol-3-phosphate 3-phosphatidyltransferase synthesizes phosphatidylglycerophosphate (PGP). Sixth, phosphatidylglycerophosphatase and protein-tyrosine phosphatase dephosphorylates PGP to form phosphatidylglycerol (PG). Last, cardiolipin synthase catalyzes the synthesis of cardiolipin by transferring a phosphatidyl group from a second CDP-diacylglycerol to PG. It requires a divalent metal cation cofactor.

## Proteins
Glycerol-3-phosphate dehydrogenase [NAD(+)], cytoplasmic (GPD1, P21695); 1-Acyl-sn-glycerol-3-phosphate acyltransferase epsilon (AGPAT5, Q9NUQ2); Phosphatidate cytidylyltransferase 2 (CDS2, O95674); CDP-diacylglycerol--glycerol-3-phosphate 3-phosphatidyltransferase, mitochondrial (PGS1, Q32NB8); Phosphatidylglycerophosphatase and protein-tyrosine phosphatase 1 (PTPMT1, Q8WUK0); Cardiolipin synthase (CRLS1, Q9UJA2); Glycerol-3-phosphate acyltransferase

## Genes in the diagram
GPAM

## Metabolites
CDP-DG(i-13:0/i-20:0); Coenzyme A; Cytidine monophosphate; Cytidine triphosphate; Dihydroxyacetone phosphate; Glycerol 3-phosphate; Hydrogen Ion; Isoeicosanoyl-CoA; Isotridecanoyl-CoA; LysoPA(i-13:0/0:0); NAD; NADH; PA(i-13:0/i-20:0); PG(16:0/16:0); PGP(i-13:0/i-20:0); Phosphate; Pyrophosphate; Water

## Reactions among these elements
1. Dihydroxyacetone phosphate + NADH => Glycerol 3-phosphate + NAD; catalyst: Glycerol-3-phosphate dehydrogenase [NAD(+)], cytoplasmic (GPD1)
2. Isotridecanoyl-CoA + Glycerol 3-phosphate => Coenzyme A + LysoPA(i-13:0/0:0); catalyst: Glycerol-3-phosphate acyltransferase (GPAM)
3. LysoPA(i-13:0/0:0) + Isoeicosanoyl-CoA => PA(i-13:0/i-20:0) + Coenzyme A; catalyst: 1-Acyl-sn-glycerol-3-phosphate acyltransferase epsilon (AGPAT5)
4. Cytidine triphosphate + PA(i-13:0/i-20:0) => Pyrophosphate + CDP-DG(i-13:0/i-20:0); catalyst: Phosphatidate cytidylyltransferase 2 (CDS2)
5. CDP-DG(i-13:0/i-20:0) + Glycerol 3-phosphate => PGP(i-13:0/i-20:0) + Cytidine monophosphate; catalyst: CDP-diacylglycerol--glycerol-3-phosphate 3-phosphatidyltransferase, mitochondrial (PGS1)

## References
PMID 16678169, PMID 21173190, PMID 22409430